One subsystem of Model Exported from COBRA Toolbox (yms-xjtu/gsmmv1), a genome-scale metabolic model of an organism or community that the file does not name: 3 reactions and 1 gene.

reaction | equation | compartment | EC | gene rule | PMID
FMN-dependent monooxygenase (taurine) | O2 + Taurine + FMNH2 → H2O + FMN + Sulfite + Aminoacetaldehyde | cytosol | 1.14.11.17 | - | -
hydrogen-sulfide:NADP+ oxidoreductase | 3 NADPH + 3 H+ + Sulfite → 3 H2O + 3 NADP + H2S | cytosol | 1.8.1.2, 1.8.2.2 | - | -
alkanesulfonate, reduced-FMN:oxygen oxidoreductase | O2 + FMNH2 + Sulfoacetate → H2O + H+ + Sulfate + FMN + Sulfite | cytosol | 1.14.14.5 | TX73_RS13525 | -

Subsystem: Sulfur metabolism